Cardiolipin Biosynthesis CL(a-13:0/a-15:0/i-12:0/i-16:0)[rac] (SMP0360140)

Organism: Homo sapiens
Category: Metabolite Pathway / Metabolic

Summary
Cardiolipin (CL) is an important component of the inner mitochondrial membrane where it constitutes about 20% of the total lipid composition. It is essential for the optimal function of numerous enzymes that are involved in mitochondrial energy metabolism (Wikipedia). Cardiolipin biosynthesis occurs mainly in the mitochondria, but there also exists an alternative synthesis route for CDP-diacylglycerol that takes place in the endoplasmic reticulum. This second route may supplement this pathway. All membrane-localized enzymes are coloured dark green in the image. First, dihydroxyacetone phosphate (or glycerone phosphate) from glycolysis is used by the cytosolic enzyme glycerol-3-phosphate dehydrogenase [NAD(+)] to synthesize sn-glycerol 3-phosphate. Second, the mitochondrial outer membrane enzyme glycerol-3-phosphate acyltransferase esterifies an acyl-group to the sn-1 position of sn-glycerol 3-phosphate to form 1-acyl-sn-glycerol 3-phosphate (lysophosphatidic acid or LPA). Third, the enzyme 1-acyl-sn-glycerol-3-phosphate acyltransferase converts LPA into phosphatidic acid (PA or 1,2-diacyl-sn-glycerol 3-phosphate) by esterifying an acyl-group to the sn-2 position of the glycerol backbone. PA is then transferred to the inner mitochondrial membrane to continue cardiolipin synthesis. Fourth, magnesium-dependent phosphatidate cytidylyltransferase catalyzes the conversion of PA into CDP-diacylglycerol. Fifth, CDP-diacylglycerol--glycerol-3-phosphate 3-phosphatidyltransferase synthesizes phosphatidylglycerophosphate (PGP). Sixth, phosphatidylglycerophosphatase and protein-tyrosine phosphatase dephosphorylates PGP to form phosphatidylglycerol (PG). Last, cardiolipin synthase catalyzes the synthesis of cardiolipin by transferring a phosphatidyl group from a second CDP-diacylglycerol to PG. It requires a divalent metal cation cofactor.

Reactions among these elements
1. Dihydroxyacetone phosphate + NADH => Glycerol 3-phosphate + NAD; enzyme: Glycerol-3-phosphate dehydrogenase [NAD(+)], cytoplasmic (GPD1)
2. Anteisotridecanoyl-CoA + Glycerol 3-phosphate => Coenzyme A + LysoPA(a-13:0/0:0); enzyme: Glycerol-3-phosphate acyltransferase (GPAM)
3. LysoPA(a-13:0/0:0) + Anteisopentadecanoyl-CoA => PA(a-13:0/a-15:0) + Coenzyme A; enzyme: 1-Acyl-sn-glycerol-3-phosphate acyltransferase epsilon (AGPAT5)
4. Cytidine triphosphate + PA(a-13:0/a-15:0) => Pyrophosphate + CDP-DG(a-13:0/a-15:0); enzyme: Phosphatidate cytidylyltransferase 2 (CDS2)
5. CDP-DG(a-13:0/a-15:0) + Glycerol 3-phosphate => PGP(a-13:0/a-15:0) + Cytidine monophosphate; enzyme: CDP-diacylglycerol--glycerol-3-phosphate 3-phosphatidyltransferase, mitochondrial (PGS1)

Proteins
Glycerol-3-phosphate dehydrogenase [NAD(+)], cytoplasmic (GPD1, P21695); 1-Acyl-sn-glycerol-3-phosphate acyltransferase epsilon (AGPAT5, Q9NUQ2); Phosphatidate cytidylyltransferase 2 (CDS2, O95674); CDP-diacylglycerol--glycerol-3-phosphate 3-phosphatidyltransferase, mitochondrial (PGS1, Q32NB8); Phosphatidylglycerophosphatase and protein-tyrosine phosphatase 1 (PTPMT1, Q8WUK0); Cardiolipin synthase (CRLS1, Q9UJA2); Glycerol-3-phosphate acyltransferase

Genes in the diagram
GPAM

Metabolites
Anteisopentadecanoyl-CoA; Anteisotridecanoyl-CoA; CDP-DG(a-13:0/a-15:0); CDP-DG(i-12:0/i-16:0); Coenzyme A; Cytidine monophosphate; Cytidine triphosphate; Dihydroxyacetone phosphate; Glycerol 3-phosphate; Hydrogen Ion; LysoPA(a-13:0/0:0); NAD; NADH; PA(a-13:0/a-15:0); PG(16:0/16:0); PGP(a-13:0/a-15:0); Phosphate; Pyrophosphate; Water

References
PMID 16678169, PMID 21173190, PMID 22409430, PMID 18238778, PMID 16460752, PMID 24549054, PMID 7772607, PMID 14702039, PMID 17974005